pentose phosphate pathway (oxidative branch) I in Ectocarpus
Subsystem of 16bestgem Ectocarpus sp6 SP, a genome-scale metabolic model of Ectocarpus. It holds 3 reactions and 18 genes.

reaction | equation | compartment | EC | gene rule | PMID
D-Glucose-6-phosphate:NADP+ 1-oxoreductase | D-glucopyranose 6-phosphate + NADP+ -> 6-phospho D-glucono-1,5-lactone + NADPH + H+ | cytosol | - | (Ecto_sp6_S_contig22_6875_1) or (Ecto_sp6_S_contig3_9016_1) or (Ecto_sp6_S_contig20_6206_1) or (Ecto_sp6_S_contig20_6203_1) or (Ecto_sp6_S_contig20_6206_1 and Ecto_sp6_S_contig20_6203_1) or (Ecto_sp6_S_contig26_8026_1) | -
6-Phospho-D-glucono-1,5-lactone lactonohydrolase | 6-phospho D-glucono-1,5-lactone + H2O -> H+ + D-gluconate 6-phosphate | cytosol | - | (Ecto_sp6_S_contig26_8026_1) or (Ecto_sp6_S_contig22_6875_1) or (Ecto_sp6_S_contig166_4715_1 and Ecto_sp6_S_contig60_14840_1) or (Ecto_sp6_S_contig2_5961_1) | -
6-Phospho-D-gluconate:NADP+ 2-oxidoreductase (decarboxylating) | D-gluconate 6-phosphate + NADP+ -> D-ribulose 5-phosphate + CO2 + NADPH | cytosol | - | (Ecto_sp6_S_contig148_3896_1 and Ecto_sp6_S_contig223_7004_1) or (Ecto_sp6_S_contig22_6874_1) or (Ecto_sp6_S_contig81_17392_1) or (Ecto_sp6_S_contig39_11153_1 and Ecto_sp6_S_contig304_9329_1) or (Ecto_sp6_S_contig39_11111_1) or (Ecto_sp6_S_contig45_12471_1) or (Ecto_sp6_S_contig11_1193_1) or (Ecto_sp6_S_contig1_229_1) | -

Genes: Ecto_sp6_S_contig26_8026_1, Ecto_sp6_S_contig22_6875_1, Ecto_sp6_S_contig166_4715_1, Ecto_sp6_S_contig60_14840_1, Ecto_sp6_S_contig2_5961_1, Ecto_sp6_S_contig3_9016_1, Ecto_sp6_S_contig20_6206_1, Ecto_sp6_S_contig20_6203_1, Ecto_sp6_S_contig148_3896_1, Ecto_sp6_S_contig223_7004_1, Ecto_sp6_S_contig22_6874_1, Ecto_sp6_S_contig81_17392_1, Ecto_sp6_S_contig39_11153_1, Ecto_sp6_S_contig304_9329_1, Ecto_sp6_S_contig39_11111_1, Ecto_sp6_S_contig45_12471_1, Ecto_sp6_S_contig11_1193_1, Ecto_sp6_S_contig1_229_1